Valine, leucine and isoleucine degradation in Streptosporangium roseum (strain ATCC 12428 / DSM 43021 / JCM 3005 / NI 9100)
Subsystem of Path2Models BMID000000141886, a genome-scale metabolic model of Streptosporangium roseum (strain ATCC 12428 / DSM 43021 / JCM 3005 / NI 9100). It holds 32 reactions and 68 genes.
The model assigns no subsystems; reactions are grouped by the KEGG pathway of their KEGG reaction, so a group may be only a fragment of its pathway. Arrows are two-way because the pipeline did not curate directions.

1. Acetyl-CoA:acetyl-CoA C-acetyltransferase (MNXR341_i), EC 2.3.1.16, 2.3.1.9
   CoA + acetoacetyl-CoA(4-) <=> 2 acetyl-CoA(4-)  (intracellular)
   Genes: Sros_1054 or Sros_1484 or Sros_1534 or Sros_1546 or Sros_1697 or Sros_2056 or Sros_5456 or Sros_8201 or Sros_8290 or Sros_8569
   KEGG R00238

2. (S)-3-hydroxy-3-methylglutaryl-CoA acetoacetate-lyase (acetyl-CoA-forming) (MNXR2984_i), EC 4.1.3.4
   acetoacetate + acetyl-CoA(4-) <=> (3S)-3-hydroxy-3-methylglutaryl-CoA(5-)  (intracellular)
   Genes: Sros_6411 or Sros_6617 or MetaCyc_GI0V_6456_MONOMER or MetaCyc_GI0V_6662_MONOMER
   KEGG R01360

3. (S)-3-Hydroxy-3-methylglutaryl-CoA hydro-lyase (trans-3-methylglutaconyl-CoA-forming) (MNXR31881_i), EC 4.2.1.18
   H2O + 3-methylglutaconyl-CoA <=> (3S)-3-hydroxy-3-methylglutaryl-CoA(5-)  (intracellular)
   Genes: Sros_6359 or MetaCyc_GI0V_6404_MONOMER
   KEGG R02085

4. acetyl-CoA:propanoyl-CoA 2-C-acetyltransferase (MNXR342_i), EC 2.3.1.16, 2.3.1.9
   CoA + 2-methylacetoacetyl-CoA(4-) <=> acetyl-CoA(4-) + propionyl-CoA(4-)  (intracellular)
   Genes: Sros_3621 or Sros_6729
   KEGG R00927

5. Propanoyl-CoA:carbon-dioxide ligase (ADP-forming) (MNXR4384_i), EC 6.4.1.3
   H(+) + (S)-methylmalonyl-CoA(5-) + ADP + phosphate <=> ATP + bicarbonate + propionyl-CoA(4-)  (intracellular)
   Genes: Sros_1320 or Sros_6358
   KEGG R01859

6. 3-Methylcrotonoyl-CoA:carbon-dioxide ligase (ADP-forming) (MNXR35990_i), EC 6.4.1.4
   H(+) + ADP + phosphate + 3-methylglutaconyl-CoA <=> ATP + 3-methylbut-2-enoyl-CoA + bicarbonate  (intracellular)
   Genes: Sros_6413
   KEGG R04138

7. 3-Hydroxyisopentyl-CoA hydro-lyase (MNXR5605_i), EC 4.2.1.17
   H2O + 3-methylbut-2-enoyl-CoA <=> 3-hydroxyisovaleryl-CoA  (intracellular)
   Genes: Sros_0998 or Sros_1480 or Sros_2065 or Sros_2337 or Sros_3993 or Sros_8352
   KEGG R04137

8. 3-methylbutanoyl-CoA:(acceptor) 2,3-oxidoreductase (MNXR54968_i), EC 1.3.8.4, 1.3.8.7, 1.3.99.10, 1.3.99.3
   H(+) + isovaleryl-CoA + FAD <=> H(+) + FADH2 + 3-methylbut-2-enoyl-CoA  (intracellular)
   Genes: Sros_1435 or Sros_3995 or Sros_5752 or Sros_7782
   KEGG R04095

9. (S)-Methylmalonate semialdehyde:NAD+ oxidoreductase (CoA-propanoylating) (MNXR3609_i), EC 1.2.1.27
   CoA + NAD(+) + (S)-methylmalonate semialdehyde <=> NADH(2-) + CO(2) + propionyl-CoA(4-)  (intracellular)
   Genes: Sros_1948
   KEGG R00935

10. R07603 (MNXR60447_i), EC 1.2.4.4
   2 H(+) + (S)-3-methyl-2-oxovalerate + Thiamine diphosphate <=> CO(2) + 2-Methyl-1-hydroxybutyl-TPP  (intracellular)
   Genes: Sros_6420 or Sros_0616 or Sros_1285 or Sros_2645 or Sros_5845
   KEGG R07603

11. R07604 (MNXR60448_i), EC 1.2.4.4
   H(+) + [Dihydrolipoyllysine-residue (2-methylpropanoyl)transferase] S-(2-methylbutanoyl)dihydrolipoyllysine + Thiamine diphosphate <=> 2-Methyl-1-hydroxybutyl-TPP + Enzyme N6-(lipoyl)lysine  (intracellular)
   Genes: Sros_6420 or Sros_0616 or Sros_1285 or Sros_2645 or Sros_5845
   KEGG R07604

12. enzyme N6-(dihydrolipoyl)lysine:NAD+ oxidoreductase (MNXR60456_i), EC 1.8.1.4
   H(+) + NADH(2-) + Enzyme N6-(lipoyl)lysine <=> dihydrolipoylprotein + NAD(+)  (intracellular)
   Genes: Sros_0616 or Sros_1285 or Sros_2645 or Sros_5845 or Sros_0660 or Sros_0661 or Sros_2644 or Sros_8284 or Sros_6420 or Sros_2205 or Sros_6843 or Sros_6844 or Sros_7043 or Sros_8972 or Sros_8973 or Sros_8974
   KEGG R07618

13. (S)-2-methylbutanoyl-CoA:enzyme N6-(dihydrolipoyl)lysine S-(2-methylbutanoyl)transferase (MNXR59455_i), EC 2.3.1.168
   dihydrolipoylprotein + 2-methylbutanoyl-CoA <=> CoA + [Dihydrolipoyllysine-residue (2-methylpropanoyl)transferase] S-(2-methylbutanoyl)dihydrolipoyllysine  (intracellular)
   Genes: Sros_0616 or Sros_1285 or Sros_2645 or Sros_5845 or Sros_6420
   KEGG R03174

14. (S)-Methylmalonate semialdehyde:NAD+ oxidoreductase (MNXR15472_i), EC 1.2.1.3
   H2O + NAD(+) + (S)-methylmalonate semialdehyde <=> 2 H(+) + NADH(2-) + methylmalonate(2-)  (intracellular)
   Genes: Sros_6003 or Sros_6477
   KEGG R03869

15. L-Valine:NAD+ oxidoreductase(deaminating) (MNXR14818_i), EC 1.4.1.23, 1.4.1.9
   H(+) + NADH(2-) + NH4(+) + 3-methyl-2-oxobutanoate <=> L-valine zwitterion + H2O + NAD(+)  (intracellular)
   Genes: Sros_8995 or Sros_5609 or Sros_6148 or Sros_8041
   KEGG R01434

16. L-leucine:NAD+ oxidoreductase (deaminating) (MNXR5732_i), EC 1.4.1.9
   H(+) + NADH(2-) + NH4(+) + 4-methyl-2-oxopentanoate <=> L-leucine zwitterion + H2O + NAD(+)  (intracellular)
   Genes: Sros_5609 or Sros_6148 or Sros_8041 or MetaCyc_GI0V_9074_MONOMER
   KEGG R01088

17. L-Leucine:2-oxoglutarate aminotransferase (MNXR31792_i), EC 2.6.1.42, 2.6.1.6, 2.6.1.67
   4-methyl-2-oxopentanoate + L-glutamate <=> L-leucine zwitterion + 2-oxoglutarate  (intracellular)
   Genes: Sros_5609 or Sros_6148 or Sros_8041 or MetaCyc_GI0V_5639_MONOMER or MetaCyc_GI0V_6183_MONOMER or MetaCyc_GI0V_8105_MONOMER
   KEGG R01090

18. L-Valine:2-oxoglutarate aminotransferase (MNXR32586_i), EC 2.6.1.42, 2.6.1.6
   3-methyl-2-oxobutanoate + L-glutamate <=> L-valine zwitterion + 2-oxoglutarate  (intracellular)
   Genes: Sros_5609 or Sros_6148 or Sros_8041 or Sros_8995 or MetaCyc_GI0V_5639_MONOMER or MetaCyc_GI0V_6183_MONOMER or MetaCyc_GI0V_8105_MONOMER
   KEGG R01214

19. L-Isoleucine:2-oxoglutarate aminotransferase (MNXR31743_i), EC 2.6.1.42, 2.6.1.67
   2-oxoglutarate + L-isoleucine zwitterion <=> (S)-3-methyl-2-oxovalerate + L-glutamate  (intracellular)
   Genes: Sros_5609 or Sros_6148 or Sros_8041 or MetaCyc_GI0V_5639_MONOMER or MetaCyc_GI0V_6183_MONOMER or MetaCyc_GI0V_8105_MONOMER
   KEGG R02199

20. L-Isoleucine:oxygen oxidoreductase (deaminating) (MNXR5949_i), EC 1.4.3.2
   H2O + L-isoleucine zwitterion + dioxygen <=> NH4(+) + hydrogen peroxide + (S)-3-methyl-2-oxovalerate  (intracellular)
   Genes: Sros_5609 or Sros_6148 or Sros_8041
   KEGG R02197

21. L-3-amino-isobutanoate:2-oxoglutarate aminotransferase (MNXR30457_i), EC 2.6.1.22
   2-oxoglutarate + (S)-3-aminoisobutyric acid zwitterion <=> L-glutamate + (S)-methylmalonate semialdehyde  (intracellular)
   Genes: Sros_1956 or MetaCyc_GI0V_1974_MONOMER
   KEGG R04188

22. 3-Hydroxy-2-methylpropanoate:NAD+ oxidoreductase (MNXR2960_i), EC 1.1.1.31, 1.1.1.35
   3-hydroxy-2-isobutyrate + NAD(+) <=> H(+) + NADH(2-) + (S)-methylmalonate semialdehyde  (intracellular)
   Genes: MetaCyc_GI0V_4177_MONOMER or MetaCyc_GI0V_6186_MONOMER
   KEGG R05066

23. R07600 (MNXR60444_i), EC 1.2.4.4
   H(+) + [Dihydrolipoyllysine-residue (2-methylpropanoyl)transferase] S-(2-methylpropanoyl)dihydrolipoyllysine + Thiamine diphosphate <=> 2-Methyl-1-hydroxypropyl-TPP + Enzyme N6-(lipoyl)lysine  (intracellular)
   Genes: Sros_6420
   KEGG R07600

24. R07599 (MNXR60443_i), EC 1.2.4.4
   2 H(+) + 3-methyl-2-oxobutanoate + Thiamine diphosphate <=> CO(2) + 2-Methyl-1-hydroxypropyl-TPP  (intracellular)
   Genes: Sros_6420
   KEGG R07599

25. R07601 (MNXR60445_i), EC 1.2.4.4
   2 H(+) + 4-methyl-2-oxopentanoate + Thiamine diphosphate <=> CO(2) + 3-Methyl-1-hydroxybutyl-TPP  (intracellular)
   Genes: Sros_6420
   KEGG R07601

26. R07602 (MNXR60446_i), EC 1.2.4.4
   H(+) + [Dihydrolipoyllysine-residue (2-methylpropanoyl)transferase] S-(3-methylbutanoyl)dihydrolipoyllysine + Thiamine diphosphate <=> 3-Methyl-1-hydroxybutyl-TPP + Enzyme N6-(lipoyl)lysine  (intracellular)
   Genes: Sros_6420
   KEGG R07602

27. (2S,3S)-3-Hydroxy-2-methylbutanoyl-CoA hydro-liase (MNXR1873_i), EC 4.2.1.17
   H2O + 2-methylbut-2-enoyl-CoA <=> (2S,3S)-3-hydroxy-2-methylbutanoyl-CoA(4-)  (intracellular)
   Genes: Sros_0998 or Sros_1480 or Sros_2065 or Sros_2337 or Sros_3993 or Sros_8352
   KEGG R04204

28. (R)-Methylmalonyl-CoA CoA-carbonylmutase (MNXR3604_i), EC 5.4.99.2
   succinyl-CoA(5-) <=> (R)-methylmalonyl-CoA(5-)  (intracellular)
   Genes: Sros_1242 or Sros_1703 or Sros_3187 or Sros_3188 or Sros_3556
   KEGG R00833

29. Methylmalonyl-CoA epimerase (MNXR3601_i), EC 5.1.99.1
   (R)-methylmalonyl-CoA(5-) <=> (S)-methylmalonyl-CoA(5-)  (intracellular)
   Genes: Sros_1696
   KEGG R02765

30. (S)-3-Hydroxyisobutyryl-CoA hydro-lyase (MNXR32870_i), EC 4.2.1.17
   H2O + methacrylyl-CoA <=> (S)-3-hydroxyisobutyryl-CoA  (intracellular)
   Genes: Sros_0998 or Sros_1480 or Sros_2065 or Sros_2337 or Sros_3993 or Sros_8352
   KEGG R04224

31. 2-methylpropanoyl-CoA:(acceptor) 2,3-oxidoreductase (MNXR59384_i), EC 1.3.8.1, 1.3.8.7, 1.3.99.-, 1.3.99.12
   AH2 + methacrylyl-CoA <=> isobutyryl-CoA + an oxidized electron acceptor  (intracellular)
   Genes: Sros_1435 or Sros_3995 or Sros_5752 or Sros_7782
   KEGG R02661

32. (S)-2-methylbutanoyl-CoA:acceptor 2,3-oxidoreductase (MNXR57763_i), EC 1.3.8.1, 1.3.8.7, 1.3.99.12, 1.3.99.2, 1.3.99.3
   AH2 + 2-methylbut-2-enoyl-CoA <=> 2-methylbutanoyl-CoA + an oxidized electron acceptor  (intracellular)
   Genes: Sros_1435 or Sros_3995 or Sros_5752 or Sros_7782
   KEGG R03172

Genes: Sros_0616, Sros_1285, Sros_2645, Sros_5845, Sros_0660, Sros_0661, Sros_2644, Sros_8284, Sros_6420, Sros_2205, Sros_6843, Sros_6844, Sros_7043, Sros_8972, Sros_8973, Sros_8974, Sros_1054, Sros_1484, Sros_1534, Sros_1546, Sros_1697, Sros_2056, Sros_5456, Sros_8201, Sros_8290, Sros_8569, Sros_6411, Sros_6617, MetaCyc_GI0V_6456_MONOMER, MetaCyc_GI0V_6662_MONOMER, Sros_6359, MetaCyc_GI0V_6404_MONOMER, Sros_6413, Sros_0998, Sros_1480, Sros_2065, Sros_2337, Sros_3993, Sros_8352, Sros_5609, Sros_6148, Sros_8041, Sros_8995, MetaCyc_GI0V_5639_MONOMER, MetaCyc_GI0V_6183_MONOMER, MetaCyc_GI0V_8105_MONOMER, Sros_3621, Sros_6729, Sros_1242, Sros_1703, Sros_3187, Sros_3188, Sros_3556, Sros_1696, Sros_1320, Sros_6358, Sros_6003, Sros_6477, Sros_1948, Sros_1956, MetaCyc_GI0V_1974_MONOMER, Sros_1435, Sros_3995, Sros_5752, Sros_7782, MetaCyc_GI0V_9074_MONOMER, MetaCyc_GI0V_4177_MONOMER, MetaCyc_GI0V_6186_MONOMER